# Cardiolipin Biosynthesis CL(15:0/19:0/a-21:0/i-24:0) (SMP0222089)

Organism: Homo sapiens
Category: Metabolite Pathway / Metabolic

## Summary
Cardiolipin (CL) is an important component of the inner mitochondrial membrane where it constitutes about 20% of the total lipid composition. It is essential for the optimal function of numerous enzymes that are involved in mitochondrial energy metabolism (Wikipedia). Cardiolipin biosynthesis occurs mainly in the mitochondria, but there also exists an alternative synthesis route for CDP-diacylglycerol that takes place in the endoplasmic reticulum. This second route may supplement this pathway. All membrane-localized enzymes are coloured dark green in the image. First, dihydroxyacetone phosphate (or glycerone phosphate) from glycolysis is used by the cytosolic enzyme glycerol-3-phosphate dehydrogenase [NAD(+)] to synthesize sn-glycerol 3-phosphate. Second, the mitochondrial outer membrane enzyme glycerol-3-phosphate acyltransferase esterifies an acyl-group to the sn-1 position of sn-glycerol 3-phosphate to form 1-acyl-sn-glycerol 3-phosphate (lysophosphatidic acid or LPA). Third, the enzyme 1-acyl-sn-glycerol-3-phosphate acyltransferase converts LPA into phosphatidic acid (PA or 1,2-diacyl-sn-glycerol 3-phosphate) by esterifying an acyl-group to the sn-2 position of the glycerol backbone. PA is then transferred to the inner mitochondrial membrane to continue cardiolipin synthesis. Fourth, magnesium-dependent phosphatidate cytidylyltransferase catalyzes the conversion of PA into CDP-diacylglycerol. Fifth, CDP-diacylglycerol--glycerol-3-phosphate 3-phosphatidyltransferase synthesizes phosphatidylglycerophosphate (PGP). Sixth, phosphatidylglycerophosphatase and protein-tyrosine phosphatase dephosphorylates PGP to form phosphatidylglycerol (PG). Last, cardiolipin synthase catalyzes the synthesis of cardiolipin by transferring a phosphatidyl group from a second CDP-diacylglycerol to PG. It requires a divalent metal cation cofactor.

## Reactions among these elements
1. Dihydroxyacetone phosphate + NADH => Glycerol 3-phosphate + NAD; catalysed by Glycerol-3-phosphate dehydrogenase [NAD(+)], cytoplasmic (GPD1)
2. CDP-DG(15:0/15:0) + Glycerol 3-phosphate => PGP(15:0/15:0) + Cytidine monophosphate; catalysed by CDP-diacylglycerol--glycerol-3-phosphate 3-phosphatidyltransferase, mitochondrial

## Proteins
Glycerol-3-phosphate dehydrogenase [NAD(+)], cytoplasmic (GPD1, P21695); 1-Acyl-sn-glycerol-3-phosphate acyltransferase epsilon (AGPAT5, Q9NUQ2); Phosphatidate cytidylyltransferase 2 (CDS2, O95674); CDP-diacylglycerol--glycerol-3-phosphate 3-phosphatidyltransferase, mitochondrial (PGS1, Q32NB8); Phosphatidylglycerophosphatase and protein-tyrosine phosphatase 1 (PTPMT1, Q8WUK0); Cardiolipin synthase (CRLS1, Q9UJA2); Glycerol-3-phosphate acyltransferase

## Genes in the diagram
GPAM

## Metabolites
CDP-DG(15:0/15:0); Coenzyme A; Cytidine monophosphate; Cytidine triphosphate; Dihydroxyacetone phosphate; Glycerol 3-phosphate; Hydrogen Ion; LysoPA(15:0/0:0); NAD; NADH; Oleoyl-CoA; PA(15:0/15:0); PG(16:0/16:0); PGP(15:0/15:0); Phosphate; Pyrophosphate; Tetradecanoyl-CoA ; Water

## References
PMID 16678169, PMID 21173190, PMID 22409430, PMID 16460752, PMID 24549054, PMID 7772607, PMID 14702039, PMID 17974005